# Cardiolipin Biosynthesis CL(14:0/18:4(6Z,9Z,12Z,15Z)/18:0/20:4(5Z,8Z,11Z,14Z)) (SMP0275731)

Organism: Mus musculus
Category: Metabolite Pathway / Metabolic

## Description
Cardiolipin (CL) is an important component of the inner mitochondrial membrane where it constitutes about 20% of the total lipid composition. It is essential for the optimal function of numerous enzymes that are involved in mitochondrial energy metabolism (Wikipedia). Cardiolipin biosynthesis occurs mainly in the mitochondria, but there also exists an alternative synthesis route for CDP-diacylglycerol that takes place in the endoplasmic reticulum. This second route may supplement this pathway. All membrane-localized enzymes are coloured dark green in the image. First, dihydroxyacetone phosphate (or glycerone phosphate) from glycolysis is used by the cytosolic enzyme glycerol-3-phosphate dehydrogenase [NAD(+)] to synthesize sn-glycerol 3-phosphate. Second, the mitochondrial outer membrane enzyme glycerol-3-phosphate acyltransferase esterifies an acyl-group to the sn-1 position of sn-glycerol 3-phosphate to form 1-acyl-sn-glycerol 3-phosphate (lysophosphatidic acid or LPA). Third, the enzyme 1-acyl-sn-glycerol-3-phosphate acyltransferase converts LPA into phosphatidic acid (PA or 1,2-diacyl-sn-glycerol 3-phosphate) by esterifying an acyl-group to the sn-2 position of the glycerol backbone. PA is then transferred to the inner mitochondrial membrane to continue cardiolipin synthesis. Fourth, magnesium-dependent phosphatidate cytidylyltransferase catalyzes the conversion of PA into CDP-diacylglycerol. Fifth, CDP-diacylglycerol--glycerol-3-phosphate 3-phosphatidyltransferase synthesizes phosphatidylglycerophosphate (PGP). Sixth, phosphatidylglycerophosphatase and protein-tyrosine phosphatase dephosphorylates PGP to form phosphatidylglycerol (PG). Last, cardiolipin synthase catalyzes the synthesis of cardiolipin by transferring a phosphatidyl group from a second CDP-diacylglycerol to PG. It requires a divalent metal cation cofactor.

## Reactions among these elements
1. Dihydroxyacetone phosphate + NADH => Glycerol 3-phosphate + NAD; enzyme: Glycerol-3-phosphate dehydrogenase [NAD(+)], cytoplasmic (Gpd1)
2. Tetradecanoyl-CoA  + Glycerol 3-phosphate => Coenzyme A + LysoPA(14:0/0:0); enzyme: Glycerol-3-phosphate acyltransferase (Gpam), glycerol-3-phosphate acyltransferase
3. LysoPA(14:0/0:0) + Stearidonoyl-CoA => Coenzyme A + PA(14:0/18:4(6Z,9Z,12Z,15Z)); enzyme: 1-Acyl-sn-glycerol-3-phosphate acyltransferase epsilon

## Proteins
Glycerol-3-phosphate dehydrogenase [NAD(+)], cytoplasmic (Gpd1, P13707); Glycerol-3-phosphate dehydrogenase [NAD(+)], cytoplasmic (Gpd1, Q5DTS5); 1-Acyl-sn-glycerol-3-phosphate acyltransferase epsilon (Agpat5, Q9D1E8); 1-acyl-sn-glycerol-3-phosphate acyltransferase epsilon (Agpat5, Q8CGN6); Phosphatidate cytidylyltransferase 2 (Cds2, Q99L43); Phosphatidate cytidylyltransferase 2 (Cds2, Q6NSU1); CDP-diacylglycerol--glycerol-3-phosphate 3-phosphatidyltransferase, mitochondrial (Pgs1, Q8BHF7); CDP-diacylglycerol--glycerol-3-phosphate 3-phosphatidyltransferase, mitochondrial (Pgs1, Q8R4R7); Phosphatidylglycerophosphatase and protein-tyrosine phosphatase 1 (Ptpmt1, Q66GT5); Phosphatidylglycerophosphatase and protein-tyrosine phosphatase 1 (Ptpmt1, Q9D622); Glycerol-3-phosphate acyltransferase; Cardiolipin synthase

## Genes in the diagram
Gpam, Crls1

## Metabolites
CDP-DG(18:0/20:4(5Z,8Z,11Z,14Z)); Coenzyme A; Cytidine monophosphate; Cytidine triphosphate; Dihydroxyacetone phosphate; Glycerol 3-phosphate; Hydrogen Ion; LysoPA(14:0/0:0); NAD; NADH; PA(14:0/18:4(6Z,9Z,12Z,15Z)); PG(16:0/16:0); Phosphate; Pyrophosphate; Stearidonoyl-CoA; Tetradecanoyl-CoA ; Water

## References
PMID 3027100, PMID 3755721, PMID 3015943, PMID 1721057, PMID 16682971, PMID 16141072